Retinol metabolism in Homo sapiens
Subsystem of ecModel_batch (SysBioChalmers/EnzymeConstrained_humanModels), a genome-scale metabolic model of Homo sapiens. It holds 133 reactions and 28 genes.

1. (arm)
   NADP+ + retinol → pmet_HMR_6632  (endoplasmic reticulum)
   Genes: RDH11 or RDH10 or DHRS3

2. (No1)
   0.15432 prot_Q8TC12 [extracellular] + pmet_HMR_6632 [endoplasmic reticulum] → H+ [endoplasmic reticulum] + NADPH [endoplasmic reticulum] + retinal [endoplasmic reticulum]
   Genes: RDH11

3. (No1)
   H2O [endoplasmic reticulum] + NAD+ [endoplasmic reticulum] + retinal [endoplasmic reticulum] + 1.3959e-06 prot_P00352 [extracellular] → 2 H+ [endoplasmic reticulum] + NADH [endoplasmic reticulum] + retinoate [endoplasmic reticulum]
   Genes: ALDH1A1

4. (reversible)
   retinoate → 9-cis-retinoate  (endoplasmic reticulum)

5. HMR_6660
   9-cis-retinoate → retinoate  (endoplasmic reticulum)

6. (arm)
   H+ + NADPH + O2 + retinoate → pmet_HMR_6658  (endoplasmic reticulum)
   Genes: CYP2D6 or CYP1A1 or CYP4F11

7. (No1)
   2.1786e-05 prot_P10635 [extracellular] + pmet_HMR_6658 [endoplasmic reticulum] → 18-hydroxy-all-trans-retinoate [endoplasmic reticulum] + H2O [endoplasmic reticulum] + NADP+ [endoplasmic reticulum]
   Genes: CYP2D6

8. (No2)
   2.1786e-05 prot_P04798 [extracellular] + pmet_HMR_6658 [endoplasmic reticulum] → 18-hydroxy-all-trans-retinoate [endoplasmic reticulum] + H2O [endoplasmic reticulum] + NADP+ [endoplasmic reticulum]
   Genes: CYP1A1

9. (No3)
   0.0006065 prot_Q9HBI6 [extracellular] + pmet_HMR_6658 [endoplasmic reticulum] → 18-hydroxy-all-trans-retinoate [endoplasmic reticulum] + H2O [endoplasmic reticulum] + NADP+ [endoplasmic reticulum]
   Genes: CYP4F11

10. (No1)
   H+ [endoplasmic reticulum] + NADPH [endoplasmic reticulum] + O2 [endoplasmic reticulum] + retinoate [endoplasmic reticulum] + 1.177e-05 prot_O43174 [extracellular] → 4-hydroxy-all-trans-retinoate [endoplasmic reticulum] + H2O [endoplasmic reticulum] + NADP+ [endoplasmic reticulum]
   Genes: CYP26A1

11. (No1)
   4-hydroxy-all-trans-retinoate [endoplasmic reticulum] + NADPH [endoplasmic reticulum] + O2 [endoplasmic reticulum] + 1.177e-05 prot_Q9NR63 [extracellular] → 4-oxo-all-trans-retinoate [endoplasmic reticulum] + H+ [endoplasmic reticulum] + H2O [endoplasmic reticulum] + NADP+ [endoplasmic reticulum]
   Genes: CYP26B1

12. (reversible) (No1)
   2 H+ [endoplasmic reticulum] + NADH [endoplasmic reticulum] + retinoate [endoplasmic reticulum] + 0.0039683 prot_P00352 [extracellular] → 13-cis-retinal [endoplasmic reticulum] + H2O [endoplasmic reticulum] + NAD+ [endoplasmic reticulum]
   Genes: ALDH1A1

13. (No1)
   13-cis-retinal [endoplasmic reticulum] + H2O [endoplasmic reticulum] + NAD+ [endoplasmic reticulum] + 8.4175e-05 prot_P00352 [extracellular] → 2 H+ [endoplasmic reticulum] + NADH [endoplasmic reticulum] + retinoate [endoplasmic reticulum]
   Genes: ALDH1A1

14. (No1)
   13-cis-retinal [endoplasmic reticulum] + H2O [endoplasmic reticulum] + NAD+ [endoplasmic reticulum] + 8.4175e-05 prot_P00352 [extracellular] → 13-cis-retinoate [endoplasmic reticulum] + 2 H+ [endoplasmic reticulum] + NADH [endoplasmic reticulum]
   Genes: ALDH1A1

15. (No1)
   13-cis-retinoate [endoplasmic reticulum] + H+ [endoplasmic reticulum] + NADPH [endoplasmic reticulum] + O2 [endoplasmic reticulum] + 1.177e-05 prot_Q9NR63 [extracellular] → 4-oxo-13-cis-retinoate [endoplasmic reticulum] + H2O [endoplasmic reticulum] + NADP+ [endoplasmic reticulum]
   Genes: CYP26B1

16. (reversible) (No1)
   13-cis-retinoate [endoplasmic reticulum] + 2 H+ [endoplasmic reticulum] + NADH [endoplasmic reticulum] + 0.0039683 prot_P00352 [extracellular] → 13-cis-retinal [endoplasmic reticulum] + H2O [endoplasmic reticulum] + NAD+ [endoplasmic reticulum]
   Genes: ALDH1A1

17. (No1)
   13-cis-retinal [endoplasmic reticulum] + H+ [endoplasmic reticulum] + NADPH [endoplasmic reticulum] + O2 [endoplasmic reticulum] + 1.177e-05 prot_O43174 [extracellular] → 4-OH-13-cis-retinal [endoplasmic reticulum] + H2O [endoplasmic reticulum] + NADP+ [endoplasmic reticulum]
   Genes: CYP26A1

18. (No1)
   9-cis-retinoate [endoplasmic reticulum] + NADPH [endoplasmic reticulum] + O2 [endoplasmic reticulum] + 1.177e-05 prot_Q9NR63 [extracellular] → 4-oxo-9-cis-retinoate [endoplasmic reticulum] + H+ [endoplasmic reticulum] + H2O [endoplasmic reticulum] + NADP+ [endoplasmic reticulum]
   Genes: CYP26B1

19. (No1)
   4-oxo-9-cis-retinoate [endoplasmic reticulum] + UDP-glucuronate [endoplasmic reticulum] + 1.9399e-07 prot_P36537 [extracellular] → 4-oxo-9-cis-retinoyl-beta-glucuronide [endoplasmic reticulum] + UDP [endoplasmic reticulum]
   Genes: UGT2B10

20. (reversible) (No1)
   9-cis-retinoate [endoplasmic reticulum] + 2 H+ [endoplasmic reticulum] + NADH [endoplasmic reticulum] + 0.0039683 prot_P00352 [extracellular] → 9-cis-retinal [endoplasmic reticulum] + H2O [endoplasmic reticulum] + NAD+ [endoplasmic reticulum]
   Genes: ALDH1A1

21. (No1)
   9-cis-retinal [endoplasmic reticulum] + H2O [endoplasmic reticulum] + NAD+ [endoplasmic reticulum] + 8.4175e-05 prot_P00352 [extracellular] → 9-cis-retinoate [endoplasmic reticulum] + 2 H+ [endoplasmic reticulum] + NADH [endoplasmic reticulum]
   Genes: ALDH1A1

22. (No1)
   9-cis-retinal [endoplasmic reticulum] + H+ [endoplasmic reticulum] + NADPH [endoplasmic reticulum] + O2 [endoplasmic reticulum] + 2.1786e-05 prot_P05177 [extracellular] → 4-OH-9-cis-retinal [endoplasmic reticulum] + H2O [endoplasmic reticulum] + NADP+ [endoplasmic reticulum]
   Genes: CYP1A2

23. (No1)
   4-OH-9-cis-retinal [endoplasmic reticulum] + NADPH [endoplasmic reticulum] + O2 [endoplasmic reticulum] + 2.1786e-05 prot_P05177 [extracellular] → 4-oxo-9-cis-retinal [endoplasmic reticulum] + H+ [endoplasmic reticulum] + H2O [endoplasmic reticulum] + NADP+ [endoplasmic reticulum]
   Genes: CYP1A2

24. (No1)
   H+ [endoplasmic reticulum] + NADPH [endoplasmic reticulum] + O2 [endoplasmic reticulum] + retinal [endoplasmic reticulum] + 2.1786e-05 prot_P05177 [extracellular] → 4-OH-retinal [endoplasmic reticulum] + H2O [endoplasmic reticulum] + NADP+ [endoplasmic reticulum]
   Genes: CYP1A2

25. (No2)
   0.15432 prot_Q8IZV5 [extracellular] + pmet_HMR_6632 [endoplasmic reticulum] → H+ [endoplasmic reticulum] + NADPH [endoplasmic reticulum] + retinal [endoplasmic reticulum]
   Genes: RDH10

26. (No3)
   0.15432 prot_O75911 [extracellular] + pmet_HMR_6632 [endoplasmic reticulum] → H+ [endoplasmic reticulum] + NADPH [endoplasmic reticulum] + retinal [endoplasmic reticulum]
   Genes: DHRS3

27. (arm)
   NAD+ + retinol → pmet_HMR_6633  (endoplasmic reticulum)
   Genes: HSD17B6 or RDH5 or ADH5

28. (No1)
   0.00098155 prot_O14756 [extracellular] + pmet_HMR_6633 [endoplasmic reticulum] → H+ [endoplasmic reticulum] + NADH [endoplasmic reticulum] + retinal [endoplasmic reticulum]
   Genes: HSD17B6

29. (No2)
   2.2401e-09 prot_Q92781 [extracellular] + pmet_HMR_6633 [endoplasmic reticulum] → H+ [endoplasmic reticulum] + NADH [endoplasmic reticulum] + retinal [endoplasmic reticulum]
   Genes: RDH5

30. (No3)
   1.5288e-07 prot_P11766 [extracellular] + pmet_HMR_6633 [endoplasmic reticulum] → H+ [endoplasmic reticulum] + NADH [endoplasmic reticulum] + retinal [endoplasmic reticulum]
   Genes: ADH5

31. (No1)
   H+ [endoplasmic reticulum] + NADPH [endoplasmic reticulum] + O2 [endoplasmic reticulum] + retinol [endoplasmic reticulum] + 1.177e-05 prot_Q9NR63 [extracellular] → 4-hydroxyvitamin A1 [endoplasmic reticulum] + H2O [endoplasmic reticulum] + NADP+ [endoplasmic reticulum]
   Genes: CYP26B1

32. (No1)
   4-OH-9-cis-retinal [cytosol] + NADPH [cytosol] + O2 [cytosol] + 2.1786e-05 prot_P05177 [extracellular] → 4-oxo-9-cis-retinal [cytosol] + H+ [cytosol] + H2O [cytosol] + NADP+ [cytosol]
   Genes: CYP1A2

33. HMR_6651
   retinal → 11-cis-retinal  (cytosol)
   Genes: RBP2

34. (arm)
   11-cis-retinal + H+ + NADH → pmet_HMR_6638  (cytosol)
   Genes: HSD17B6 or RDH5 or DHRS4 or DHRS4L2 or RBP3

35. (No1)
   0.0004067 prot_O14756 [extracellular] + pmet_HMR_6638 [cytosol] → 11-cis-retinol [cytosol] + NAD+ [cytosol]
   Genes: HSD17B6

36. HMR_8711
   11-cis-retinol → retinol  (cytosol)

37. (reversible)
   retinol → 11-cis-retinol  (cytosol)

38. (arm)
   11-cis-retinol + PC-LD pool → pmet_HMR_6639  (cytosol)
   Genes: DGAT2 or DGAT1

39. (No1)
   0.031746 prot_Q96PD7 [extracellular] + pmet_HMR_6639 [cytosol] → 11-cis-retinyl-palmitate [cytosol] + 1-lysolecithin pool [cytosol]
   Genes: DGAT2

40. (reversible) (arm)
   11-cis-retinyl-palmitate + CoA → pmet_HMR_6671_REV  (cytosol)
   Genes: DGAT2 or DGAT1

41. (reversible) (No1)
   0.031746 prot_Q96PD7 [extracellular] + pmet_HMR_6671_REV [cytosol] → 11-cis-retinol [cytosol] + palmitoyl-CoA [cytosol]
   Genes: DGAT2

42. (arm)
   11-cis-retinol + palmitoyl-CoA → pmet_HMR_6671  (cytosol)
   Genes: DGAT2 or DGAT1

43. (No1)
   0.00030193 prot_Q96PD7 [extracellular] + pmet_HMR_6671 [cytosol] → 11-cis-retinyl-palmitate [cytosol] + CoA [cytosol]
   Genes: DGAT2

44. (No2)
   0.00030193 prot_O75907 [extracellular] + pmet_HMR_6671 [cytosol] → 11-cis-retinyl-palmitate [cytosol] + CoA [cytosol]
   Genes: DGAT1

45. (reversible) (arm)
   11-cis-retinol + NAD+ → pmet_HMR_6638_REV  (cytosol)
   Genes: HSD17B6 or RDH5 or DHRS4 or DHRS4L2 or RBP3

46. (reversible) (No1)
   0.00098155 prot_O14756 [extracellular] + pmet_HMR_6638_REV [cytosol] → 11-cis-retinal [cytosol] + H+ [cytosol] + NADH [cytosol]
   Genes: HSD17B6

47. (arm)
   11-cis-retinal + H+ + NADPH → pmet_HMR_8709  (cytosol)
   Genes: HSD17B6 or RDH5 or DHRS4 or DHRS4L2 or RBP3

48. (No1)
   4.7893e-05 prot_O14756 [extracellular] + pmet_HMR_8709 [cytosol] → 11-cis-retinol [cytosol] + NADP+ [cytosol]
   Genes: HSD17B6

49. (reversible) (arm)
   11-cis-retinol + NADP+ → pmet_HMR_8709_REV  (cytosol)
   Genes: HSD17B6 or RDH5 or DHRS4 or DHRS4L2 or RBP3

50. (reversible) (No1)
   4.7893e-05 prot_O14756 [extracellular] + pmet_HMR_8709_REV [cytosol] → 11-cis-retinal [cytosol] + H+ [cytosol] + NADPH [cytosol]
   Genes: HSD17B6

51. (reversible) (No2)
   2.2401e-09 prot_Q92781 [extracellular] + pmet_HMR_8709_REV [cytosol] → 11-cis-retinal [cytosol] + H+ [cytosol] + NADPH [cytosol]
   Genes: RDH5

52. (reversible) (No3)
   1.1431e-06 prot_Q9BTZ2 [extracellular] + pmet_HMR_8709_REV [cytosol] → 11-cis-retinal [cytosol] + H+ [cytosol] + NADPH [cytosol]
   Genes: DHRS4

53. (reversible) (No4)
   1.1067e-06 prot_Q6PKH6 [extracellular] + pmet_HMR_8709_REV [cytosol] → 11-cis-retinal [cytosol] + H+ [cytosol] + NADPH [cytosol]
   Genes: DHRS4L2

54. (reversible) (No5)
   1.1431e-06 prot_P10745 [extracellular] + pmet_HMR_8709_REV [cytosol] → 11-cis-retinal [cytosol] + H+ [cytosol] + NADPH [cytosol]
   Genes: RBP3

55. (No2)
   2.2401e-09 prot_Q92781 [extracellular] + pmet_HMR_8709 [cytosol] → 11-cis-retinol [cytosol] + NADP+ [cytosol]
   Genes: RDH5

56. (No3)
   1.5518e-06 prot_Q9BTZ2 [extracellular] + pmet_HMR_8709 [cytosol] → 11-cis-retinol [cytosol] + NADP+ [cytosol]
   Genes: DHRS4

57. (No4)
   1.5518e-06 prot_Q6PKH6 [extracellular] + pmet_HMR_8709 [cytosol] → 11-cis-retinol [cytosol] + NADP+ [cytosol]
   Genes: DHRS4L2

58. (No5)
   1.5518e-06 prot_P10745 [extracellular] + pmet_HMR_8709 [cytosol] → 11-cis-retinol [cytosol] + NADP+ [cytosol]
   Genes: RBP3

59. (reversible) (No2)
   2.2401e-09 prot_Q92781 [extracellular] + pmet_HMR_6638_REV [cytosol] → 11-cis-retinal [cytosol] + H+ [cytosol] + NADH [cytosol]
   Genes: RDH5

60. (reversible) (No3)
   1.1292e-06 prot_Q9BTZ2 [extracellular] + pmet_HMR_6638_REV [cytosol] → 11-cis-retinal [cytosol] + H+ [cytosol] + NADH [cytosol]
   Genes: DHRS4

61. (reversible) (No4)
   1.5288e-07 prot_Q6PKH6 [extracellular] + pmet_HMR_6638_REV [cytosol] → 11-cis-retinal [cytosol] + H+ [cytosol] + NADH [cytosol]
   Genes: DHRS4L2

62. (reversible) (No5)
   0.00098155 prot_P10745 [extracellular] + pmet_HMR_6638_REV [cytosol] → 11-cis-retinal [cytosol] + H+ [cytosol] + NADH [cytosol]
   Genes: RBP3

63. (reversible) (No2)
   0.031746 prot_O75907 [extracellular] + pmet_HMR_6671_REV [cytosol] → 11-cis-retinol [cytosol] + palmitoyl-CoA [cytosol]
   Genes: DGAT1

64. (No2)
   0.031746 prot_O75907 [extracellular] + pmet_HMR_6639 [cytosol] → 11-cis-retinyl-palmitate [cytosol] + 1-lysolecithin pool [cytosol]
   Genes: DGAT1

65. (arm)
   NADP+ + retinol → pmet_HMR_6630  (cytosol)
   Genes: RDH11 or RDH10 or DHRS3

66. (No1)
   pmet_HMR_6630 [cytosol] + 0.15432 prot_Q8TC12 [extracellular] → H+ [cytosol] + NADPH [cytosol] + retinal [cytosol]
   Genes: RDH11

67. (reversible)
   PE-LD pool + retinal → APE + H+ + H2O  (cytosol)

68. HMR_6690
   APE + H+ + H2O → PE-LD pool + retinal  (cytosol)

69. (reversible)
   APE + H+ + retinal → A2PE-H2 + H2O  (cytosol)

70. HMR_6691
   A2PE-H2 + H2O → APE + H+ + retinal  (cytosol)

71. (reversible)
   retinal → 9-cis-retinal  (cytosol)

72. HMR_8702
   9-cis-retinal → retinal  (cytosol)

73. (reversible)
   retinal → 13-cis-retinal  (cytosol)

74. HMR 6672
   13-cis-retinal → retinal  (cytosol)

75. (No1)
   H2O [cytosol] + NAD+ [cytosol] + retinal [cytosol] + 1.3959e-06 prot_P00352 [extracellular] → 2 H+ [cytosol] + NADH [cytosol] + retinoate [cytosol]
   Genes: ALDH1A1

76. (reversible)
   retinoate → 9-cis-retinoate  (cytosol)

77. HMR_6659
   9-cis-retinoate → retinoate  (cytosol)

78. (arm)
   H+ + NADPH + O2 + retinoate → pmet_HMR_6657  (cytosol)
   Genes: CYP2D6 or CYP1A1 or CYP4F11

79. (No1)
   2.1786e-05 prot_P10635 [extracellular] + pmet_HMR_6657 [cytosol] → 18-hydroxy-all-trans-retinoate [cytosol] + H2O [cytosol] + NADP+ [cytosol]
   Genes: CYP2D6

80. (No2)
   2.1786e-05 prot_P04798 [extracellular] + pmet_HMR_6657 [cytosol] → 18-hydroxy-all-trans-retinoate [cytosol] + H2O [cytosol] + NADP+ [cytosol]
   Genes: CYP1A1

81. (No3)
   0.0006065 prot_Q9HBI6 [extracellular] + pmet_HMR_6657 [cytosol] → 18-hydroxy-all-trans-retinoate [cytosol] + H2O [cytosol] + NADP+ [cytosol]
   Genes: CYP4F11

82. (No1)
   H+ [cytosol] + NADPH [cytosol] + O2 [cytosol] + retinoate [cytosol] + 1.177e-05 prot_O43174 [extracellular] → 4-hydroxy-all-trans-retinoate [cytosol] + H2O [cytosol] + NADP+ [cytosol]
   Genes: CYP26A1

83. (No1)
   4-hydroxy-all-trans-retinoate [cytosol] + NADPH [cytosol] + O2 [cytosol] + 1.177e-05 prot_Q9NR63 [extracellular] → 4-oxo-all-trans-retinoate [cytosol] + H+ [cytosol] + H2O [cytosol] + NADP+ [cytosol]
   Genes: CYP26B1

84. (reversible) (No1)
   retinoate [cytosol] + 2.8935e-08 prot_P09488 [extracellular] → 13-cis-retinoate [cytosol]
   Genes: GSTM1

85. (No1)
   13-cis-retinoate [cytosol] + 2.8935e-08 prot_P09488 [extracellular] → retinoate [cytosol]
   Genes: GSTM1

86. (No1)
   13-cis-retinoate [cytosol] + H+ [cytosol] + NADPH [cytosol] + O2 [cytosol] + 1.177e-05 prot_Q9NR63 [extracellular] → 5,8-epoxy-13-cis-retinoate [cytosol] + H2O [cytosol] + NADP+ [cytosol]
   Genes: CYP26B1

87. (reversible) (No1)
   13-cis-retinoate [cytosol] + 2 H+ [cytosol] + NADH [cytosol] + 0.0039683 prot_P00352 [extracellular] → 13-cis-retinal [cytosol] + H2O [cytosol] + NAD+ [cytosol]
   Genes: ALDH1A1

88. (No1)
   13-cis-retinal [cytosol] + H2O [cytosol] + NAD+ [cytosol] + 8.4175e-05 prot_P00352 [extracellular] → 13-cis-retinoate [cytosol] + 2 H+ [cytosol] + NADH [cytosol]
   Genes: ALDH1A1

89. (No1)
   13-cis-retinal [cytosol] + H+ [cytosol] + NADPH [cytosol] + O2 [cytosol] + 1.177e-05 prot_O43174 [extracellular] → 4-OH-13-cis-retinal [cytosol] + H2O [cytosol] + NADP+ [cytosol]
   Genes: CYP26A1

90. (No1)
   13-cis-retinal [cytosol] + H+ [cytosol] + NADH [cytosol] + 2.2401e-09 prot_Q92781 [extracellular] → 13-cis-retinol [cytosol] + NAD+ [cytosol]
   Genes: RDH5

91. (reversible) (No1)
   13-cis-retinol [cytosol] + NAD+ [cytosol] + 2.2401e-09 prot_Q92781 [extracellular] → 13-cis-retinal [cytosol] + H+ [cytosol] + NADH [cytosol]
   Genes: RDH5

92. (No1)
   9-cis-retinoate [cytosol] + NADPH [cytosol] + O2 [cytosol] + 1.177e-05 prot_Q9NR63 [extracellular] → 4-oxo-9-cis-retinoate [cytosol] + H+ [cytosol] + H2O [cytosol] + NADP+ [cytosol]
   Genes: CYP26B1

93. (No1)
   4-oxo-9-cis-retinoate [cytosol] + UDP-glucuronate [cytosol] + 1.9399e-07 prot_P36537 [extracellular] → 4-oxo-9-cis-retinoyl-beta-glucuronide [cytosol] + UDP [cytosol]
   Genes: UGT2B10

94. (reversible) (No1)
   4-oxo-9-cis-retinoyl-beta-glucuronide [cytosol] + UDP [cytosol] + 1.9399e-07 prot_P36537 [extracellular] → 4-oxo-9-cis-retinoate [cytosol] + UDP-glucuronate [cytosol]
   Genes: UGT2B10

95. (arm)
   9-cis-retinal + H+ + NADH → pmet_HMR_6644  (cytosol)
   Genes: HSD17B6 or RDH5 or DHRS4 or DHRS4L2 or RBP3

96. (No1)
   0.0004067 prot_O14756 [extracellular] + pmet_HMR_6644 [cytosol] → 9-cis-retinol [cytosol] + NAD+ [cytosol]
   Genes: HSD17B6

97. (reversible) (arm)
   9-cis-retinol + NAD+ → pmet_HMR_6644_REV  (cytosol)
   Genes: HSD17B6 or RDH5 or DHRS4 or DHRS4L2 or RBP3

98. (reversible) (No1)
   0.00098155 prot_O14756 [extracellular] + pmet_HMR_6644_REV [cytosol] → 9-cis-retinal [cytosol] + H+ [cytosol] + NADH [cytosol]
   Genes: HSD17B6

99. (reversible) (No2)
   2.2401e-09 prot_Q92781 [extracellular] + pmet_HMR_6644_REV [cytosol] → 9-cis-retinal [cytosol] + H+ [cytosol] + NADH [cytosol]
   Genes: RDH5

100. (reversible) (No3)
   1.1292e-06 prot_Q9BTZ2 [extracellular] + pmet_HMR_6644_REV [cytosol] → 9-cis-retinal [cytosol] + H+ [cytosol] + NADH [cytosol]
   Genes: DHRS4

101. (reversible) (No4)
   1.5288e-07 prot_Q6PKH6 [extracellular] + pmet_HMR_6644_REV [cytosol] → 9-cis-retinal [cytosol] + H+ [cytosol] + NADH [cytosol]
   Genes: DHRS4L2

102. (reversible) (No5)
   0.00098155 prot_P10745 [extracellular] + pmet_HMR_6644_REV [cytosol] → 9-cis-retinal [cytosol] + H+ [cytosol] + NADH [cytosol]
   Genes: RBP3

103. (No2)
   2.2401e-09 prot_Q92781 [extracellular] + pmet_HMR_6644 [cytosol] → 9-cis-retinol [cytosol] + NAD+ [cytosol]
   Genes: RDH5

104. (No3)
   0.0039683 prot_Q9BTZ2 [extracellular] + pmet_HMR_6644 [cytosol] → 9-cis-retinol [cytosol] + NAD+ [cytosol]
   Genes: DHRS4

105. (No4)
   5.4466e-07 prot_Q6PKH6 [extracellular] + pmet_HMR_6644 [cytosol] → 9-cis-retinol [cytosol] + NAD+ [cytosol]
   Genes: DHRS4L2

106. (No5)
   0.0004067 prot_P10745 [extracellular] + pmet_HMR_6644 [cytosol] → 9-cis-retinol [cytosol] + NAD+ [cytosol]
   Genes: RBP3

107. HMR_6692
   A2PE-H2 + FAD → A2PE + FADH2  (cytosol)

108. HMR_6693
   A2PE + H2O → N-retinylidene-N-retinylethanolamine + phosphatidate-LD-PE pool  (cytosol)

109. (reversible)
   N-retinylidene-N-retinylethanolamine + phosphatidate-LD-PE pool → A2PE + H2O  (cytosol)

110. (reversible)
   A2PE + FADH2 → A2PE-H2 + FAD  (cytosol)

111. (No2)
   0.15432 prot_Q8IZV5 [extracellular] + pmet_HMR_6630 [cytosol] → H+ [cytosol] + NADPH [cytosol] + retinal [cytosol]
   Genes: RDH10

112. (No3)
   pmet_HMR_6630 [cytosol] + 0.15432 prot_O75911 [extracellular] → H+ [cytosol] + NADPH [cytosol] + retinal [cytosol]
   Genes: DHRS3

113. (arm)
   NAD+ + retinol → pmet_HMR_6631  (cytosol)
   Genes: HSD17B6 or RDH5 or ADH5

114. (No1)
   0.00098155 prot_O14756 [extracellular] + pmet_HMR_6631 [cytosol] → H+ [cytosol] + NADH [cytosol] + retinal [cytosol]
   Genes: HSD17B6

115. (No2)
   pmet_HMR_6631 [cytosol] + 2.2401e-09 prot_Q92781 [extracellular] → H+ [cytosol] + NADH [cytosol] + retinal [cytosol]
   Genes: RDH5

116. (No3)
   1.5288e-07 prot_P11766 [extracellular] + pmet_HMR_6631 [cytosol] → H+ [cytosol] + NADH [cytosol] + retinal [cytosol]
   Genes: ADH5

117. (No1)
   NADPH [cytosol] + O2 [cytosol] + retinol [cytosol] + 1.177e-05 prot_O43174 [extracellular] → 4-oxoretinol [cytosol] + H+ [cytosol] + H2O [cytosol] + NADP+ [cytosol]
   Genes: CYP26A1

118. (arm)
   PC-LD pool + retinol → pmet_HMR_6635  (cytosol)
   Genes: DGAT2 or DGAT1

119. (No1)
   0.031746 prot_Q96PD7 [extracellular] + pmet_HMR_6635 [cytosol] → 1-lysolecithin pool [cytosol] + retinyl-ester [cytosol]
   Genes: DGAT2

120. (arm)
   H2O + retinyl-ester → pmet_HMR_6636  (cytosol)
   Genes: PNPLA4 or LIPE or DAGLB or CES2 or PNPLA2 or CES1 or PNLIPRP2

121. (No1)
   3.1095e-08 prot_P41247 [extracellular] + pmet_HMR_6636 [cytosol] → fatty acid-retinol pool [cytosol] + retinol [cytosol]
   Genes: PNPLA4

122. (No1)
   H+ [cytosol] + NADPH [cytosol] + O2 [cytosol] + retinol [cytosol] + 1.177e-05 prot_Q9NR63 [extracellular] → 4-hydroxyvitamin A1 [cytosol] + H2O [cytosol] + NADP+ [cytosol]
   Genes: CYP26B1

123. (No2)
   3.4722e-07 prot_Q05469 [extracellular] + pmet_HMR_6636 [cytosol] → fatty acid-retinol pool [cytosol] + retinol [cytosol]
   Genes: LIPE

124. (No3)
   4.2735e-08 prot_Q8NCG7 [extracellular] + pmet_HMR_6636 [cytosol] → fatty acid-retinol pool [cytosol] + retinol [cytosol]
   Genes: DAGLB

125. (No4)
   4.2669e-07 prot_O00748 [extracellular] + pmet_HMR_6636 [cytosol] → fatty acid-retinol pool [cytosol] + retinol [cytosol]
   Genes: CES2

126. (No5)
   3.1095e-08 prot_Q96AD5 [extracellular] + pmet_HMR_6636 [cytosol] → fatty acid-retinol pool [cytosol] + retinol [cytosol]
   Genes: PNPLA2

127. (No6)
   4.2669e-07 prot_P23141 [extracellular] + pmet_HMR_6636 [cytosol] → fatty acid-retinol pool [cytosol] + retinol [cytosol]
   Genes: CES1

128. (No7)
   3.1095e-08 prot_P54317 [extracellular] + pmet_HMR_6636 [cytosol] → fatty acid-retinol pool [cytosol] + retinol [cytosol]
   Genes: PNLIPRP2

129. (No2)
   0.031746 prot_O75907 [extracellular] + pmet_HMR_6635 [cytosol] → 1-lysolecithin pool [cytosol] + retinyl-ester [cytosol]
   Genes: DGAT1

130. (No2)
   2.2401e-09 prot_Q92781 [extracellular] + pmet_HMR_6638 [cytosol] → 11-cis-retinol [cytosol] + NAD+ [cytosol]
   Genes: RDH5

131. (No3)
   0.00021044 prot_Q9BTZ2 [extracellular] + pmet_HMR_6638 [cytosol] → 11-cis-retinol [cytosol] + NAD+ [cytosol]
   Genes: DHRS4

132. (No4)
   pmet_HMR_6638 [cytosol] + 5.4466e-07 prot_Q6PKH6 [extracellular] → 11-cis-retinol [cytosol] + NAD+ [cytosol]
   Genes: DHRS4L2

133. (No5)
   pmet_HMR_6638 [cytosol] + 0.00021044 prot_P10745 [extracellular] → 11-cis-retinol [cytosol] + NAD+ [cytosol]
   Genes: RBP3

Genes: RBP2, RDH11, RDH10, DHRS3, HSD17B6, RDH5, ADH5, CYP26A1, DGAT2, DGAT1, PNPLA4, LIPE, DAGLB, CES2, PNPLA2, CES1, PNLIPRP2, DHRS4, DHRS4L2, RBP3, CYP26B1, ALDH1A1, CYP1A2, CYP2D6, CYP1A1, CYP4F11, GSTM1, UGT2B10